One subsystem of AGORA2 Salmonella enterica subsp enterica serovar Dublin str 3246, a genome-scale metabolic model of Salmonella enterica subsp enterica serovar Dublin str 3246, version 2.01: 36 reactions and 37 genes.

- H2O + Salicin 6-phosphate => 2-(Hydroxymethyl)phenol + D-Glucose 6-phosphate in the cytosol. 6-phospho-beta-glucosidase (EC 3.2.1.86), encoded by SD3246_RS22100.
- D-Glucose 6-phosphate <=> beta-D-glucose 6-phosphate in the cytosol. alpha-D-Glucose 6-phosphate ketol-isomerase (EC 5.3.1.9), encoded by SD3246_RS27400.
- beta-D-glucose 6-phosphate <=> D-Fructose 6-phosphate in the cytosol. beta-D-Glucose 6-phosphate ketol-isomerase (EC 5.3.1.9), encoded by SD3246_RS27400.
- ATP + D-Fructose 6-phosphate => ADP + D-Fructose 1,6-bisphosphate + H+ in the cytosol. Phosphofructokinase (EC 2.7.1.11), encoded by 909945.3.1981_23.peg or 909945.3.4344_22.peg.
- D-Fructose 1,6-bisphosphate <=> Dihydroxyacetone phosphate + Glyceraldehyde 3-phosphate in the cytosol. Fructose-Bisphosphate Aldolase (EC 4.1.2.13), encoded by 909945.3.2436_4.peg or 909945.3.3329_5.peg.
- Dihydroxyacetone phosphate <=> Glyceraldehyde 3-phosphate in the cytosol. Triose-Phosphate Isomerase (EC 5.3.1.1), encoded by 909945.3.4364_45.peg.
- Glyceraldehyde 3-phosphate + NAD+ + phosphate <=> 3-Phospho-D-glyceroyl phosphate + H+ + NADH in the cytosol. Glyceraldehyde-3-Phosphate Dehydrogenase (EC 1.2.1.12, 1.2.1.59), no gene assigned.
- 3-Phospho-D-glyceroyl phosphate + H2O => 3-Phospho-D-glycerate + H+ + phosphate in the cytosol. Acylphosphatase (EC 3.6.1.7), encoded by SD3246_RS12825.
- 3-Phospho-D-glycerate + ATP <=> 3-Phospho-D-glyceroyl phosphate + ADP in the cytosol. Phosphoglycerate Kinase (EC 2.7.2.3), encoded by 909945.3.3330_30.peg.
- Glyceraldehyde 3-phosphate + NADP+ + phosphate <=> 3-Phospho-D-glyceroyl phosphate + H+ + NADPH in the cytosol. D-Glyceraldehyde-3-phosphate:NADP+ oxidoreductase(phosphorylating) (EC 1.2.1.13, 1.2.1.59), encoded by 909945.3.1774_12.peg or 909945.3.4794_12.peg.
- D-Glycerate 2-phosphate <=> 3-Phospho-D-glycerate in the cytosol. Phosphoglycerate Mutase (EC 5.4.2.1, 5.4.2.11, 5.4.2.12), encoded by 909945.3.4864_33.peg or 909945.3.842_33.peg.
- D-Fructose 1,6-bisphosphate + H2O => D-Fructose 6-phosphate + phosphate in the cytosol. Fructose-Bisphosphatase (EC 3.1.3.11), encoded by 909945.3.4368_10.peg or 909945.3.4680_8.peg.
- D-Glucose 6-phosphate <=> D-Fructose 6-phosphate in the cytosol. Glucose-6-Phosphate Isomerase (EC 5.3.1.9), encoded by 909945.3.4479_27.peg.
- D-Glucose 1-phosphate <=> D-Glucose 6-phosphate in the cytosol. Phosphoglucomutase (EC 5.4.2.2, 5.4.2.5, 5.4.2.8), encoded by SD3246_RS11260.
- H2O + Salicin 6-phosphate => 2-(Hydroxymethyl)phenol + beta-D-glucose 6-phosphate in the cytosol. Salicin 6 phosphate glucohydrolase (EC 3.2.1.86), encoded by SD3246_RS22100.
- Arbutin 6-phosphate + H2O => D-Glucose 6-phosphate + Hydroquinone in the cytosol. Arbutin 6-phosphate glucohydrolase (EC 3.2.1.86), encoded by SD3246_RS22100.
- Arbutin 6-phosphate + H2O => beta-D-glucose 6-phosphate + Hydroquinone in the cytosol. Arbutin 6-phosphate glucohydrolase (EC 3.2.1.86), encoded by SD3246_RS22100.
- Ethanol + NAD+ <=> Acetaldehyde + H+ + NADH in the cytosol. alcohol dehydrogenase (ethanol) (EC 1.1.1.1, 1.1.1.71), encoded by SD3246_RS28530 or SD3246_RS14465 or SD3246_RS15300.
- Acetaldehyde + H2O + NAD+ => Acetate + 2 H+ + NADH in the cytosol. Aldehyde Dehydrogenase (Acetaldehyde, NAD) (EC 1.2.1.3, 1.2.1.5), encoded by SD3246_RS22465.
- Acetate + ATP + CoA => Acetyl-CoA + AMP + Diphosphate in the cytosol. Acetyl Coenzyme A Synthetase (EC 6.2.1.1), encoded by SD3246_RS27660.
- S-Acetyldihydrolipoamide + CoA <=> Acetyl-CoA + dihydrolipoamide in the cytosol. pyruvate dehydrogenase (dihydrolipoamide) reversible (EC 2.3.1.12), encoded by SD3246_RS08545.
- dihydrolipoamide + NAD+ => H+ + lipoamide + NADH in the cytosol. pyruvate dehydrogenase (dihydrolipoamide dehydrogenase) (EC 1.8.1.4), encoded by SD3246_RS10670.
- Acetaldehyde + Thiamine diphosphate <=> Hydroxy ethyl Thiamin diphosphate in the cytosol. Thiamin diphosphate carboxylase, encoded by SD3246_RS06635 or SD3246_RS31260.
- D-Glyceraldehyde + H2O + NAD+ => D-glycerate + 2 H+ + NADH in the cytosol. aldehyde dehydrogenase D glyceraldehyde NAD, encoded by SD3246_RS22465.
- 6-Phospho-beta-D-glucosyl-(1,4)-D-glucose + H2O => D-Glucose 6-phosphate + D-glucose in the cytosol. 6-phospho-beta-glucosidase (EC 3.2.1.86), encoded by SD3246_RS22100.
- beta D-glucose <=> D-glucose in the cytosol. aldose 1-epimerase (glucose), reversible (EC 5.1.3.3), encoded by SD3246_RS11560.
- ATP + D-glucose => ADP + D-Glucose 6-phosphate + H+ in the cytosol. Hexokinase (D-Glucose:ATP) (EC 2.7.1.1, 2.7.1.2), encoded by SD3246_RS19445.
- D-Glycerate 2-phosphate <=> H2O + Phosphoenolpyruvate in the cytosol. Enolase (EC 4.2.1.11), encoded by 909945.3.3191_3.peg.
- ADP + H+ + Phosphoenolpyruvate => ATP + Pyruvate in the cytosol. Pyruvate Kinase (EC 2.7.1.40), encoded by 909945.3.1338_36.peg or 909945.3.1928_36.peg.
- L-lactate + NAD+ <=> H+ + NADH + Pyruvate in the cytosol. L-Lactate Dehydrogenase (EC 1.1.1.27), encoded by SD3246_RS25105.
- ATP + H2O + Pyruvate => AMP + 2 H+ + Phosphoenolpyruvate + phosphate in the cytosol. phosphoenolpyruvate synthase (EC 2.7.9.2), encoded by SD3246_RS16225.
- ATP + D-Fructose 1-phosphate => ADP + D-Fructose 1,6-bisphosphate + H+ in the cytosol. fructose-1-phosphate kinase (EC 2.7.1.56), encoded by unknown gene and SD3246_RS18565.
- D-Glucose 1-phosphate + H2O => D-glucose + phosphate in the cytosol. Glucose-1-phosphatase, irreversible, encoded by SD3246_RS12985.
- ATP + D-Glucose 1-phosphate + H+ => ADP alpha-D-glucoside(2-) + Diphosphate in the cytosol. glucose-1-phosphate adenylyltransferase (EC 2.7.7.27), encoded by unknown gene and SD3246_RS24365.
- ATP + beta D-glucose => ADP + beta-D-glucose 6-phosphate + H+ in the cytosol. ATPD-glucose 6-phosphotransferase (EC 2.7.1.1), encoded by SD3246_RS19445.
- ATP + D-Tagatose 6-phosphate => ADP + H+ + D-Tagatose 1,6-biphosphate in the cytosol. Phosphofructokinase (EC 2.7.1.11), encoded by (unknown gene and SD3246_RS18565) or SD3246_RS26735.

Subsystem: Glycolysis/gluconeogenesis